Listeria_monocytogenes_4b_F2365 (opencobra/cobratoolbox): Galactose metabolism
Organism: Listeria monocytogenes ATCC 19115
7 reactions and 6 genes.

1. Galactitol-1-phosphate dehydrogenase, EC 1.1.1.251, 1.1.1.
   NAD+ + Galactitol 1-phosphate ⇌ H+ + NADH + D-Tagatose 6-phosphate  (cytosol)
   Genes: 265669.14.peg.2633 or 265669.14.peg.2632 or 265669.14.peg.531

2. b-galactosidase, EC 3.2.1.108, 3.2.1.23
   H2O + Lactose → D-glucose + D-Galactose  (cytosol)

3. galactokinase
   ATP + D-Galactose → H+ + ADP + (2R,3R,4S,5R,6R)-3,4,5-trihydroxy-6-(hydroxymethyl)oxan-2-yl phosphate  (cytosol)

4. UDPglucose--hexose-1-phosphate uridylyltransferase, EC 2.7.7.12
   UDPglucose + (2R,3R,4S,5R,6R)-3,4,5-trihydroxy-6-(hydroxymethyl)oxan-2-yl phosphate ⇌ D-Glucose 1-phosphate + UDP-D-galactose(2-)  (cytosol)

5. UTP-glucose-1-phosphate uridylyltransferase
   H+ + UTP + D-Glucose 1-phosphate ⇌ Diphosphate + UDPglucose  (cytosol)
   Genes: 265669.14.peg.1097

6. UDPglucose 4-epimerase, EC 5.1.3.2
   UDPglucose ⇌ UDP-D-galactose(2-)  (cytosol)
   Genes: 265669.14.peg.2439

7. Tagatose-bisphosphate aldolase, EC 4.1.2.40
   D-Tagatose 1,6-biphosphate ⇌ Dihydroxyacetone phosphate + Glyceraldehyde 3-phosphate  (cytosol)
   Genes: 265669.14.peg.2153

Genes: 265669.14.peg.1097, 265669.14.peg.2633, 265669.14.peg.2632, 265669.14.peg.531, 265669.14.peg.2153, 265669.14.peg.2439